Cysteine and methionine metabolism in Eggerthella sp. 51 9 & CAG:209 (metagenomic species pangenome msp_0800)
Subsystem of Gut microbiome atlas model msp_0800, a genome-scale metabolic model of Eggerthella sp. 51 9 & CAG:209 (metagenomic species pangenome msp_0800). It holds 22 reactions.
The model file names no subsystems; reactions are grouped by the subsystem or pathway that their identifiers have in BiGG, VMH, KEGG or MetaCyc, so a group may be only a fragment of its pathway.

reaction | equation | compartment | EC | gene rule | PMID
rxn00423: serine O-acetyltransferase | Acetyl-CoA + L-Serine → CoA + O-Acetyl-L-serine | cytosol | 2.3.1.30 | - | -
rxn00649: O3-Acetyl-L-serine acetate-lyase (adding hydrogen sulfide) | H2S + O-Acetyl-L-serine → Acetate + H+ + L-Cysteine | cytosol | 2.5.1.47, 2.5.1.65, 4.2.99.8 | - | -
rxn02302: O-Acetyl-L-homoserine succinate-lyase (adding cysteine) | L-Cysteine + O-Acetyl-L-homoserine ⇌ Acetate + Cystathionine | cytosol | 2.5.1.49, 4.2.99.9 | - | -
rxn00645: L-Cysteine:oxygen oxidoreductase | O2 + L-Cysteine → H+ + 3-Sulfinoalanine | cytosol | 1.13.11.20 | - | -
rxn00647: L-Cysteine:2-oxoglutarate aminotransferase | 2-Oxoglutarate + L-Cysteine ⇌ L-Glutamate + Mercaptopyruvate | cytosol | 2.6.1.3, 2.6.1.1 | - | -
rxn01757: L-Cysteate:2-oxoglutarate aminotransferase | 2-Oxoglutarate + L-Cysteate ⇌ L-Glutamate + 3-Sulfopyruvate | cytosol | 2.6.1.1 | - | -
rxn01906: 3-Sulfino-L-alanine:2-oxoglutarate aminotransferase | L-Glutamate + 3-Sulfinopyruvate → 2-Oxoglutarate + 3-Sulfinoalanine | cytosol | 2.6.1.1 | - | -
rxn03963: (R)-2-Hydroxyacid:NAD+ oxidoreductase | NADH + H+ + 3-Sulfopyruvate → NAD + (S)-3-Sulfolactate | cytosol | 1.1.1.272 | - | -
rxn02228: 3-Mercaptolactate:NAD+ oxidoreductase | NADH + H+ + Mercaptopyruvate → NAD + 3-Mercaptolactate | cytosol | 1.1.1.27 | - | -
rxn00426: L-Serine hydro-lyase (deaminating) | L-Serine ⇌ H2O + Dehydroalanine | cytosol | 4.3.1.17 | - | -
rxn01021: Methylthioadenosine methylthioribohydrolase | H2O + 5-Methylthioadenosine ⇌ Adenine + 5-Methylthio-D-ribose | cytosol | 3.2.2.16, 3.2.2.9 | - | -
rxn00143: S-Adenosyl-L-homocysteine homocysteinylribohydrolase | H2O + S-Adenosyl-homocysteine ⇌ Adenine + S-Ribosylhomocysteine | cytosol | 3.2.2.9 | - | -
rxn01303: Acetyl-CoA:L-homoserine O-acetyltransferase | Acetyl-CoA + L-Homoserine → CoA + O-Acetyl-L-homoserine | cytosol | 2.3.1.31 | - | -
rxn00952: O-Acetyl-L-homoserine acetate-lyase (adding methanethiol) | H2S + O-Acetyl-L-homoserine → Acetate + H+ + Homocysteine | cytosol | 2.5.1.49, 4.2.99.8, 4.2.99.10 | - | -
rxn00141: S-Adenosyl-L-homocysteine hydrolase | Adenosine + Homocysteine → H2O + S-Adenosyl-homocysteine | cytosol | 3.3.1.1 | - | -
rxn00693: 5-Methyltetrahydrofolate:L-homocysteine S-methyltransferase | 5-Methyltetrahydrofolate + Homocysteine → L-Methionine + Tetrahydrofolate | cytosol | 2.1.1.13, 2.1.1.14 | - | -
rxn00126: ATP:L-methione S-adenosyltransferase | H2O + ATP + L-Methionine ⇌ Phosphate + PPi + S-Adenosyl-L-methionine | cytosol | 2.5.1.6 | - | -
rxn06799: S-Adenosyl-L-methionine:DNA (cytosine-5-)-methyltransferase | S-Adenosyl-L-methionine + DNA cytosine → S-Adenosyl-homocysteine + H+ + DNA 5-methylcytosine | cytosol | 2.1.1.37 | - | -
rxn03052: 5-Methyltetrahydropteroyltri-L-glutamate:L-homocysteine | 5-Methyltetrahydropteroyltri-L-glutamate + Homocysteine → L-Methionine + Tetrahydropteroyltri-L-glutamate | cytosol | 2.1.1.14 | - | -
rxn06078: O-Acetyl-L-homoserine acetate-lyase (adding methanethiol) | H2S2O3 + O-Acetyl-L-homoserine + trdrd → Acetate + Sulfite + Homocysteine + trdox | cytosol | 2.5.1.49 | - | -
rxn07449: 3-sulfolactate bisulfite-lyase | 3-Sulfolactate ⇌ Pyruvate + Sulfite | cytosol | 4.4.1.24 | - | -
rxn01304: Succinyl-CoA:L-homoserine O-succinyltransferase | Succinyl-CoA + L-Homoserine → CoA + O-Succinyl-L-homoserine | cytosol | 2.3.1.46 | - | -